FSW8-bin-1_model_KBase_model (celawson87/reverseEcology), a genome-scale metabolic model of an organism or community that the file does not name: subsystems with one or two reactions
The model file names no subsystems; reactions are grouped by the subsystem or pathway that their identifiers have in BiGG, VMH, KEGG or MetaCyc, so a group may be only a fragment of its pathway.

Biosynthesis of siderophore group nonribosomal peptides
- H2O + Isochorismate => Pyruvate + 2,3-Dihydroxy-2,3-dihydrobenzoate in the cytosol_0. Isochorismate pyruvate-hydrolase (EC 3.3.2.1), encoded by FSW8-bin-1.genome.CDS.2907.

Benzoate degradation
- NADP + (S)-3-Hydroxybutyryl-CoA <=> NADPH + H+ + Acetoacetyl-CoA in the cytosol_0. (S)-3-Hydroxybutanoyl-CoA:NADP+ oxidoreductase (EC 1.1.1.157), encoded by ((FSW8-bin-1.genome.CDS.2325 or FSW8-bin-1.genome.CDS.2467)) or ((FSW8-bin-1.genome.CDS.2467 or FSW8-bin-1.genome.CDS.2325)).
- H+ + 4-Carboxymuconolactone => CO2 + 3-oxoadipate-enol-lactone in the cytosol_0. 4-Carboxymuconolactone carboxy-lyase (EC 4.1.1.44), encoded by FSW8-bin-1.genome.CDS.2920.

Limonene and pinene degradation
- H2O + NAD + trans-2-Methyl-5-isopropylhexa-2,5-dienal <=> NADH + 2 H+ + trans-2-Methyl-5-isopropylhexa-2,5-dienoic acid in the cytosol_0. trans-2-Methyl-5-isopropylhexa-2,5-dienal dehydrogenase (EC 1.2.1.-), encoded by FSW8-bin-1.genome.CDS.2329.
- H2O + NAD + cis-2-Methyl-5-isopropylhexa-2,5-dienal <=> NADH + 2 H+ + cis-2-Methyl-5-isopropylhexa-2,5-dienoic acid in the cytosol_0. cis-2-Methyl-5-isopropylhexa-2,5-dienal dehydrogenase (EC 1.2.1.-), encoded by FSW8-bin-1.genome.CDS.2329.

superpathway of purines degradation in plants
- H2O + H+ + Guanosine <=> NH3 + Xanthosine in the cytosol_0. Guanosine aminohydrolase (EC 3.5.4.15), encoded by FSW8-bin-1.genome.CDS.2538.

(aminomethyl)phosphonate degradation
- H2O + PPi => 2 Phosphate + H+ in the cytosol_0. diphosphate phosphohydrolase (EC 3.6.1.1), encoded by FSW8-bin-1.genome.CDS.2468.

Phosphonate and phosphinate metabolism
- CTP + Ciliatine <=> PPi + H+ + CMPciliatine in the cytosol_0. CTP:ethanolamine-phosphate cytidylyltransferase (EC 2.7.7.14), encoded by FSW8-bin-1.genome.CDS.1699.
- H2O + Phosphonoacetaldehyde => Phosphate + H+ + Acetaldehyde in the cytosol_0. 2-Phosphonoacetaldehyde phosphonohydrolase (EC 3.11.1.1), encoded by FSW8-bin-1.genome.CDS.2302.

Ascorbate and aldarate metabolism
- D-Mucic acid => H2O + 5-Dehydro-4-deoxy-D-glucarate in the cytosol_0. galactarate hydro lyase 5 dehydro 4 deoxy D glucarate forming (EC 4.2.1.42), encoded by FSW8-bin-1.genome.CDS.2446.
- 2-Dehydro-3-deoxy-L-pentonate => H2O + 2,5-Dioxopentanoate in the cytosol_0. 2-Dehydro-3-deoxy-L-arabinonate hydro-lyase (EC 4.2.1.141, 4.2.1.43), encoded by FSW8-bin-1.genome.CDS.1863 or FSW8-bin-1.genome.CDS.2030.

Methane metabolism
- H2O + D-fructose-1,6-bisphosphate => Phosphate + D-fructose-6-phosphate in the cytosol_0. D-Fructose-1,6-bisphosphate 1-phosphohydrolase (EC 3.1.3.11), encoded by ((FSW8-bin-1.genome.CDS.1955)) or ((FSW8-bin-1.genome.CDS.2014)).
- D-fructose-1,6-bisphosphate <=> Glycerone-phosphate + Glyceraldehyde3-phosphate in the cytosol_0. D fructose 1 6 bisphosphate D glyceraldehyde 3 phosphate lyase glycerone phosphate forming (EC 4.1.2.13), encoded by FSW8-bin-1.genome.CDS.2889.

Chlorocyclohexane and chlorobenzene degradation
- NADPH + O2 + H+ + 2,4-Dichlorophenol <=> H2O + NADP + 3,5-Dichlorocatechol in the cytosol_0. 2,4-dichlorophenol,NADPH:oxygen oxidoreductase(6-hydroxylating) (EC 1.14.13.20), encoded by FSW8-bin-1.genome.CDS.2435.
- NADPH + O2 + H+ + p-Chlorophenol <=> H2O + NADP + 4-Chlorocatechol in the cytosol_0. 4 chlorophenol NADPH oxygen oxidoreductase 6 hydroxylating (EC 1.14.13.-, 1.14.13.20, 1.14.13.7), encoded by FSW8-bin-1.genome.CDS.2435.

Steroid hormone biosynthesis
- H2O + Dehydroepiandrosterone sulfate <=> Sulfate + H+ + DHA in the cytosol_0. 3beta-Hydroxyandrost-5-en-17-one 3-sulfate sulfohydrolase (EC 3.1.6.2), encoded by FSW8-bin-1.genome.CDS.2602.

citrate lyase activation
- ATP + Dephospho-CoA <=> Adenine + 2'-(5''-triphosphoribosyl)-3'-dephospho-CoA in the cytosol_0. ATP 3 dephospho CoA 5 triphosphoribosyltransferase (EC 2.4.2.52, 2.7.8.25), encoded by FSW8-bin-1.genome.CDS.2836 or FSW8-bin-1.genome.CDS.2553.

Sphingolipid metabolism
- Neu5Ac + Cerebroside <=> H2O + GM4 in the cytosol_0. Acylneuraminyl hydrolase (EC 3.2.1.18), encoded by FSW8-bin-1.genome.CDS.2555.

superpathway of phospholipid biosynthesis I (bacteria)
- Glycerol-3-phosphate + strcoa => CoA + 1-octadecanoyl-sn-glycerol 3-phosphate in the cytosol_0. acyl CoA sn glycerol 3 phosphate 1 O acyltransferase (EC 2.3.1.15), encoded by FSW8-bin-1.genome.CDS.1782.

Clavulanic acid biosynthesis
- L-Arginine + Glyceraldehyde3-phosphate <=> Phosphate + H+ + L-N2-(2-Carboxyethyl)arginine in the cytosol_0. rxn03762 (EC 2.5.1.66), encoded by FSW8-bin-1.genome.CDS.1954.

acetyl-CoA fermentation to butanoate II
- NADP + 3-Hydroxybutanoyl-CoA <=> NADPH + 2 H+ + Acetoacetyl-CoA in the cytosol_0. (S)-3-Hydroxybutanoyl-CoA:NADP+ oxidoreductase (EC 1.1.1.157, 1.1.1.36), encoded by FSW8-bin-1.genome.CDS.2467 or FSW8-bin-1.genome.CDS.2325.

Primary bile acid biosynthesis
- NAD + 3alpha,7alpha,12alpha,24-Tetrahydroxy-5beta-cholestanoyl-CoA <=> NADH + H+ + 3alpha,7alpha,12alpha-Trihydroxy-5beta-24-oxocholestanoyl-CoA in the cytosol_0. 3alpha 7alpha 12alpha 24 tetrahydroxy 5beta cholestanoyl CoA NAD oxidoreductase (EC 1.1.1.35), encoded by FSW8-bin-1.genome.CDS.2325 or FSW8-bin-1.genome.CDS.2467.
- NAD + 3alpha,7alpha,24-Trihydroxy-5beta-cholestanoyl-CoA <=> NADH + H+ + 3alpha,7alpha-Dihydroxy-5beta-24-oxocholestanoyl-CoA in the cytosol_0. 3alpha 7alpha 24 trihydroxy 5beta cholestanoyl CoA NAD oxidoreductase (EC 1.1.1.35), encoded by FSW8-bin-1.genome.CDS.2325 or FSW8-bin-1.genome.CDS.2467.

Pentose and glucuronate interconversions
- Xylose <=> D-Lyxulose in the cytosol_0. D xylose aldose ketose isomerase (EC 5.3.1.5), encoded by FSW8-bin-1.genome.CDS.1530.

Arachidonic acid metabolism
- 2 GSH + 15(S)-HPETE <=> H2O + Oxidized glutathione + 15(S)-HETE in the cytosol_0. Glutathione: 15-HPETE oxidoreductase (EC 1.11.1.9), encoded by FSW8-bin-1.genome.CDS.2573.
- 2 GSH + 5(S)-HPETE <=> H2O + Oxidized glutathione + 5-HETE in the cytosol_0. Glutathione: 5-HPETE oxidoreductase (EC 1.11.1.9), encoded by FSW8-bin-1.genome.CDS.2573.

Ether lipid metabolism
- CMP + 2 H+ + Plasmenylethanolamine <=> CDPethanolamine + 1-Alkenyl-2-acylglycerol in the cytosol_0. rxn07261 (EC 2.7.8.1), encoded by FSW8-bin-1.genome.CDS.2787.
- CDPethanolamine + 1-Alkyl-2-acylglycerol <=> CMP + 2 H+ + 1-Alkyl-2-acylglycerophosphoethanolamine in the cytosol_0. CDPethanolamine 1 alkyl 2 acylglycerol ethanolaminephosphotransferase (EC 2.7.8.1), encoded by FSW8-bin-1.genome.CDS.2787.

Indole alkaloid biosynthesis
- S-Adenosyl-L-methionine + 16-Methoxy-2,3-dihydro-3-hydroxytabersonine <=> S-Adenosyl-homocysteine + H+ + Deacetoxyvindoline in the cytosol_0. S Adenosyl L methionine 16 methoxy 2 3 dihydro 3 hydroxytabersonine N methyltransferase (EC 2.1.1.99), encoded by FSW8-bin-1.genome.CDS.2224.

Taurine and hypotaurine metabolism
- L-Arginine + Taurine <=> Ornithine + Taurocyamine in the cytosol_0. L-arginine:taurine amidinotransferase (EC 2.1.4.1), encoded by FSW8-bin-1.genome.CDS.1529.

superpathway of chorismate metabolism
- H2O + GTP => Formate + H+ + 7,8-Dihydroneopterin 3'-triphosphate in the cytosol_0. GTP 7,8-8,9-dihydrolase (EC 3.5.4.16), encoded by FSW8-bin-1.genome.CDS.2127.

choline-O-sulfate degradation
- H2O + Choline sulfate => Sulfate + H+ + Choline in the cytosol_0. Choline sulfate sulfohydrolase (EC 3.1.6.6), encoded by FSW8-bin-1.genome.CDS.2602.

Polycyclic aromatic hydrocarbon degradation
- H2O + NAD + 1-Hydroxy-2-naphthaldehyde <=> NADH + 2 H+ + 1-Hydroxy-2-naphthoate in the cytosol_0. rxn03921 (EC 1.2.1.-), encoded by FSW8-bin-1.genome.CDS.2329.
- H2O + NAD + o-Formylbenzoic acid <=> NADH + 2 H+ + Phthalate in the cytosol_0. 2 formylbenzoate NAD oxidoreductase (EC 1.2.1.78), encoded by FSW8-bin-1.genome.CDS.2329.

Chloroalkane and chloroalkene degradation
- NAD + trans-3-Chloro-2-propene-1-ol <=> NADH + H+ + 3-Chloroallyl aldehyde in the cytosol_0. trans-3-Chloro-2-propene-1-ol:NAD+ oxidoreductase (EC 1.1.1.1), encoded by FSW8-bin-1.genome.CDS.1994.
- NAD + cis-3-Chloro-2-propene-1-ol <=> NADH + H+ + cis-3-Chloroallyl aldehyde in the cytosol_0. cis-3-Chloro-2-propene-1-ol:NAD+ oxidoreductase (EC 1.1.1.1), encoded by FSW8-bin-1.genome.CDS.1994.

Nitrogen metabolism
- H+ + H2CO3 <=> H2O + CO2 in the cytosol_0. carbonate hydro lyase carbon dioxide forming (EC 4.2.1.1), encoded by FSW8-bin-1.genome.CDS.1985 or FSW8-bin-1.genome.CDS.1915.
- H2O + NADP + Nitrite <=> NADPH + H+ + Nitrate in the cytosol_0. nitrite NADP oxidoreductase (EC 1.7.1.2, 1.7.1.3), encoded by FSW8-bin-1.genome.CDS.2297.

Galactose metabolism
- UDP-glucose <=> UDP-galactose in the cytosol_0. UDPglucose 4-epimerase (EC 5.1.3.2), encoded by FSW8-bin-1.genome.CDS.2161.

Butanoate metabolism
- ACTN <=> (S)-Acetoin in the cytosol_0. Acetoin racemase (EC 5.1.2.4), encoded by FSW8-bin-1.genome.CDS.2852.
- ATP + CoA + Acetoacetate => PPi + AMP + H+ + Acetoacetyl-CoA in the cytosol_0. Acetoacetate:CoA ligase (AMP-forming) (EC 6.2.1.16), encoded by FSW8-bin-1.genome.CDS.1734 or FSW8-bin-1.genome.CDS.2932 or FSW8-bin-1.genome.CDS.2763.

rubber biosynthesis
- Isopentenyldiphosphate + Farnesyldiphosphate => PPi + H+ + trans,trans,cis-Geranylgeranyl diphosphate in the cytosol_0. Farnesyl diphosphate Isopentenyl diphosphate farnesyl cistransferase (EC 2.5.1.-), encoded by FSW8-bin-1.genome.CDS.1817.

sophoraflavanone G biosynthesis
- DMAPP + Leachianone G <=> PPi + H+ + Sophoraflavanone G in the cytosol_0. dimethylallyl-diphosphate:leachianone-G 2''-dimethylallyltransferase (EC 2.5.1.71), encoded by FSW8-bin-1.genome.CDS.1668.
- DMAPP + Naringenin <=> PPi + H+ + Flavaprenin in the cytosol_0. dimethylallyl-diphosphate:naringenin 8-dimethylallyltransferase (EC 2.5.1.70), encoded by FSW8-bin-1.genome.CDS.2813.

superpathway of phospholipid biosynthesis II (plants)
- CTP + N-Methylethanolamine phosphate <=> PPi + CDP-N-methylethanolamine in the cytosol_0. CTP:N-methylethanolamine-phosphate cytidylyltransferase (EC 2.7.7.57), encoded by FSW8-bin-1.genome.CDS.2115.

ATP biosynthesis
- ADP [cytosol_0] + Phosphate [cytosol_0] + 4 H+ [extracellular_0] <=> H2O [cytosol_0] + ATP [cytosol_0] + 3 H+ [cytosol_0]. F1 ATPase (EC 3.6.3.14, 7.1.2.2), encoded by (FSW8-bin-1.genome.CDS.1958) and (FSW8-bin-1.genome.CDS.1960) and (FSW8-bin-1.genome.CDS.1959).

D-Alanine metabolism
- L-Alanine <=> D-Alanine in the cytosol_0. alanine racemase (EC 5.1.1.1), encoded by FSW8-bin-1.genome.CDS.2388.

Tyrosine metabolism
- H+ + L-Tyrosine => CO2 + Tyramine in the cytosol_0. L tyrosine carboxy lyase tyramine forming (EC 4.1.1.25, 4.1.1.28), encoded by FSW8-bin-1.genome.CDS.2416.
- NAD + 3,4-Dihydroxyphenylethyleneglycol <=> NADH + H+ + 3,4-Dihydroxymandelaldehyde in the cytosol_0. 3,4-Dihydroxyphenylethyleneglycol:NAD+ oxidoreductase (EC 1.1.1.1), encoded by FSW8-bin-1.genome.CDS.1994.

Lipopolysaccharide biosynthesis
- CTP + KDO => PPi + H+ + CMP-KDO in the cytosol_0. CTP:3-deoxy-D-manno-octulosonate cytidylyltransferase (EC 2.7.7.38), encoded by FSW8-bin-1.genome.CDS.1690.

aerobic respiration I (cytochrome c)
- NADH + H+ + Ubiquinone-8 => NAD + Ubiquinol-8 in the cytosol_0. dihydronicotinamide adenine dinucleotide coenzyme Q reductase (EC 1.6.5.2, 1.6.5.3, 1.6.5.9), encoded by FSW8-bin-1.genome.CDS.1792.
- Succinate + Ubiquinone-8 <=> Fumarate + Ubiquinol-8 in the cytosol_0. fumarate reductase complex ie FRD involved in anaerobic respiration repressed in aerobic respiration (EC 1.3.5.1, 1.3.99.1), encoded by ((FSW8-bin-1.genome.CDS.2081)) or ((FSW8-bin-1.genome.CDS.2908)) or ((FSW8-bin-1.genome.CDS.2081) and (FSW8-bin-1.genome.CDS.2082)).

Toluene degradation
- NAD + (Hydroxymethylphenyl)succinyl-CoA <=> NADH + H+ + Benzoylsuccinyl-CoA in the cytosol_0. (3S)-3-Hydroxyacyl-CoA:NAD+ oxidoreductase (EC 1.1.1.35), encoded by FSW8-bin-1.genome.CDS.2467 or FSW8-bin-1.genome.CDS.2325.

Carotenoid biosynthesis
- Violaxanthin <=> Neoxanthin in the cytosol_0. violaxanthin-neoxanthin isomerase (epoxide-opening) (EC 5.3.99.9), encoded by FSW8-bin-1.genome.CDS.2202.
- 9'-cis-Neoxanthin <=> 9-cis-Violaxanthin in the cytosol_0. violaxanthin neoxanthin isomerase epoxide opening (EC 5.3.99.9), encoded by FSW8-bin-1.genome.CDS.2202.

Cyanoamino acid metabolism
- (Z)-Phenylacetaldehyde oxime <=> H2O + Benzyl cyanide in the cytosol_0. (Z)-phenylacetaldehyde-oxime hydro-lyase (EC 4.99.1.7), encoded by FSW8-bin-1.genome.CDS.2388.

ophiobolin F biosynthesis
- Isopentenyldiphosphate + Geranylgeranyl diphosphate => PPi + H+ + pendp in the cytosol_0. geranylgeranyl diphosphate isopentenyl diphosphate transtransferase (EC 2.5.1.81), encoded by FSW8-bin-1.genome.CDS.2118.

Sulfur metabolism
- 3-phosphoadenylylsulfate + trdrd => Adenosine 3-5-bisphosphate + H+ + Sulfite + trdox in the cytosol_0. adenosine 3 5 bisphosphate sulfite oxidized thioredoxin oxidoreductase 3 phosphoadenosine 5 phosphosulfate forming (EC 1.8.4.8), encoded by (FSW8-bin-1.genome.CDS.1949) and (FSW8-bin-1.genome.CDS.1949).
- O2 + FMNH2 + methanesulfonate => H2O + FMN + Formaldehyde + H+ + Sulfite in the cytosol_0. FMNH2-dependent monooxygenase (methanesulfonate) (EC 1.14.14.34), encoded by FSW8-bin-1.genome.CDS.2875.

enterobacterial common antigen biosynthesis
- UDP-N-acetylglucosamine + Undecaprenylphosphate <=> UMP + Undecaprenyl diphospho N-acetyl-glucosamine in the cytosol_0. UDP N acetyl D glucosamine undecaprenyl phosphate N acetyl D glucosamine phosphotransferase (EC 2.7.8.33), encoded by FSW8-bin-1.genome.CDS.1967.

Metabolism of xenobiotics by cytochrome P450
- NADH + H+ + Chloral hydrate <=> H2O + NAD + Trichloroethanol in the cytosol_0. Trichloroethanol:NAD+ oxidoreductase (EC 1.1.1.1), encoded by FSW8-bin-1.genome.CDS.1994.

pyruvate fermentation to hexanol (engineered)
- NADH + H+ + (2E)-Hexenoyl-CoA => NAD + Hexanoyl-CoA in the cytosol_0. trans 2 hexenoyl CoA reductase NAD (EC 1.3.1.44), encoded by FSW8-bin-1.genome.CDS.2306.

Retinol metabolism
- NAD + Retinol <=> NADH + H+ + Retinal in the cytosol_0. Retinol:NAD+ oxidoreductase (EC 1.1.1.1, 1.1.1.105), encoded by FSW8-bin-1.genome.CDS.1994.

Zeatin biosynthesis
- ATP + DMAPP <=> PPi + H+ + Isopentenyl-ATP in the cytosol_0. 2-Isopentenyl-diphosphate:ATP delta2-isopentenyltransferase (EC 2.5.1.-, 2.5.1.112), encoded by FSW8-bin-1.genome.CDS.2126.
- ADP + DMAPP <=> PPi + H+ + Isopentenyl-ADP in the cytosol_0. 2-Isopentenyl-diphosphate:ADP delta2-isopentenyltransferase (EC 2.5.1.-, 2.5.1.112), encoded by FSW8-bin-1.genome.CDS.2126.

long-chain fatty acid activation
- ATP + CoA + ocdca => PPi + AMP + H+ + strcoa in the cytosol_0. acyl coenzyme A ligase (EC 6.2.1.3), encoded by FSW8-bin-1.genome.CDS.2763 or FSW8-bin-1.genome.CDS.2932 or FSW8-bin-1.genome.CDS.1734.
- ATP + CoA + Myristic acid => PPi + AMP + H+ + Myristoyl-CoA in the cytosol_0. acyl coenzyme A ligase (EC 6.2.1.3), encoded by FSW8-bin-1.genome.CDS.2763 or FSW8-bin-1.genome.CDS.2932 or FSW8-bin-1.genome.CDS.1734.

L-lysine biosynthesis V
- NADPH + H+ + N2-Acetyl-L-aminoadipyl-delta-phosphate => NADP + Phosphate + N2-Acetyl-L-aminoadipate semialdehyde in the cytosol_0. rxn04658 (EC 1.2.1.-), encoded by FSW8-bin-1.genome.CDS.2329.

Sesquiterpenoid and triterpenoid biosynthesis
- Farnesyldiphosphate <=> PPi + H+ + alpha-Farnesene in the cytosol_0. 2E 6E farnesyl diphosphate lyase 3E 6E alpha farnesene forming (EC 4.2.3.46), encoded by FSW8-bin-1.genome.CDS.2823.

Carbon fixation pathways in prokaryotes
- Fumarate + FADH2 => FAD + Succinate + H+ in the cytosol_0. Succinate:(acceptor) oxidoreductase (EC 1.3.99.1), encoded by ((FSW8-bin-1.genome.CDS.2081) and (FSW8-bin-1.genome.CDS.2082)) or ((FSW8-bin-1.genome.CDS.2908)).

Atrazine degradation
- H2O + Biuret <=> NH3 + Allophanate in the cytosol_0. biuret amidohydrolase (EC 3.5.1.84), encoded by FSW8-bin-1.genome.CDS.2850.

superpathway of cytosolic glycolysis (plants), pyruvate dehydrogenase and TCA cycle
- NAD + CoA + 2-Oxoglutarate <=> NADH + CO2 + Succinyl-CoA in the cytosol_0. 2 Oxoglutarate dehydrogenase complex (EC 1.2.1.M9, 1.2.4.2, 1.8.1.4), encoded by FSW8-bin-1.genome.CDS.2697.

Drug metabolism - other enzymes
- PRPP + 5-FU <=> PPi + 5-Fluorouridine monophosphate in the cytosol_0. 5 fluorouridine monophosphate diphosphate phospho alpha D ribosyl transferase (EC 2.4.2.10), encoded by FSW8-bin-1.genome.CDS.2188.
- H2O + H+ + 5'-Deoxy-5-fluorocytidine <=> NH3 + Doxifluridine in the cytosol_0. 5'-deoxy-5-fluorocytidine aminohydrolase (EC 3.5.4.5), encoded by FSW8-bin-1.genome.CDS.2087.

superpathway of histidine, purine, and pyrimidine biosynthesis
- S-Dihydroorotate + Ubiquinone-8 => Orotate + Ubiquinol-8 in the cytosol_0. S dihydroorotate quinone oxidoreductase (EC 1.3.3.1, 1.3.5.2), encoded by FSW8-bin-1.genome.CDS.2841 or FSW8-bin-1.genome.CDS.2402.

Pyruvate metabolism
- L-Lactate <=> Formate + Acetaldehyde in the cytosol_0. S lactate acetaldehyde lyase formate forming (EC 4.1.2.36), encoded by FSW8-bin-1.genome.CDS.2448.
- H2O + (R)-S-Lactoylglutathione => GSH + H+ + D-Lactate in the cytosol_0. S Lactoylglutathione hydrolase (EC 3.1.2.6), encoded by FSW8-bin-1.genome.CDS.2052.

2'-deoxymugineic acid phytosiderophore biosynthesis
- 3 S-Adenosyl-L-methionine <=> 4 H+ + 3 5-Methylthioadenosine + Nicotianamine in the cytosol_0. S adenosyl L methionine S adenosyl L methionine 3 amino 3 carboxypropyltransferase (EC 2.5.1.43), encoded by FSW8-bin-1.genome.CDS.2750.